Glyoxylate and dicarboxylate metabolism in an organism or community that the file does not name
Subsystem of 397_or_mb1_mdr_rdr_dp_mb2_lib_bz_fix (JorgeAEP/JorgeEspejel_MasterThesis), a genome-scale metabolic model of an organism or community that the file does not name. It holds 5 reactions and 9 genes.
The model file names no subsystems; reactions are grouped by the subsystem or pathway that their identifiers have in BiGG, VMH, KEGG or MetaCyc, so a group may be only a fragment of its pathway.

1. Glycolate oxidase, EC 1.1.3.15
   Glycolate + O2 -> Glyoxylate + Hydrogen peroxide  (cytosol)
   Genes: NHOLFE_03832 or (NHOLFE_04809 and NHOLFE_04810 and NHOLFE_04811)

2. Glyoxylate oxidase
   Glyoxylate + H2O + Nicotinamide adenine dinucleotide -> 2 H+ + Nicotinamide adenine dinucleotide - reduced + Oxalate  (cytosol)
   Genes: NHOLFE_04432

3. Glycine oxidase, EC 1.4.3.19, 1.4.3.3
   Glycine + H2O + O2 -> Glyoxylate + Hydrogen peroxide + Ammonium  (cytosol)
   Genes: NHOLFE_01652 or NHOLFE_04538

4. (3R)-3-Hydroxybutanoyl-CoA hydro-lyase, EC 4.2.1.55
   (R)-3-Hydroxybutyryl-CoA <-> Crotonoyl-CoA + H2O  (cytosol)
   Genes: NHOLFE_01511

5. Tartronate semialdehyde reductase (NADP)
   2-Hydroxy-3-oxopropanoate + H+ + Nicotinamide adenine dinucleotide phosphate - reduced -> (R)-Glycerate + Nicotinamide adenine dinucleotide phosphate  (cytosol)
   Genes: NHOLFE_04367